Riboflavin metabolism in Nocardiopsis dassonvillei (strain ATCC 23218 / DSM 43111 / IMRU 509 / JCM 7437 / NCTC 10488)
Subsystem of Path2Models BMID000000141947, a genome-scale metabolic model of Nocardiopsis dassonvillei (strain ATCC 23218 / DSM 43111 / IMRU 509 / JCM 7437 / NCTC 10488). It holds 11 reactions and 8 genes.
The model assigns no subsystems; reactions are grouped by the KEGG pathway of their KEGG reaction, so a group may be only a fragment of its pathway. Arrows are two-way because the pipeline did not curate directions.

1. ATP:FMN adenylyltransferase, EC 2.7.7.2
   H(+) + ATP + flavin mononucleotide <=> diphosphate(3-) + FAD  (intracellular)
   Genes: Ndas_3585

2. GTP 7,8-8,9-dihydrolase (diphosphate-forming), EC 3.5.4.25
   3 H2O + GTP <=> 2 H(+) + diphosphate(3-) + formate + 2,5-diamino-4-hydroxy-6-(5-phosphonatoribosylamino)pyrimidine(3-)  (intracellular)
   Genes: Ndas_0861

3. 2,5-Diamino-6-hydroxy-4-(5-phosphoribosylamino)-pyrimidine 2-aminohydrolase, EC 3.5.4.26
   H(+) + H2O + 2,5-diamino-4-hydroxy-6-(5-phosphonatoribosylamino)pyrimidine(3-) <=> NH4(+) + 5-amino-6-(5-phospho-D-ribosylamino)uracil  (intracellular)
   Genes: Ndas_0771

4. 5-amino-6-(5-phosphoribitylamino)uracil:NADP+ 1'-oxidoreductase, EC 1.1.1.193
   H(+) + 5-amino-6-(5-phospho-D-ribosylamino)uracil + NADPH <=> 5-amino-6-(5-phospho-D-ribitylamino)uracil + NADP(+)  (intracellular)
   Genes: Ndas_0770 or Ndas_0771

5. FMNH2:NADP+ oxidoreductase, EC 1.5.1.-, 1.5.1.29, 1.5.1.38, 1.5.1.39
   2 H(+) + flavin mononucleotide + NADPH <=> FMNH2 + NADP(+)  (intracellular)
   Genes: Ndas_2450 or Ndas_3713

6. FMNH2:NAD+ oxidoreductase, EC 1.5.1.-, 1.5.1.29, 1.5.1.39, 1.5.1.41, 1.5.1.42
   2 H(+) + NADH(2-) + flavin mononucleotide <=> FMNH2 + NAD(+)  (intracellular)
   Genes: Ndas_2450 or Ndas_3713

7. D-ribulose 5-phosphate formate-lyase (L-3,4-dihydroxybutan-2-one 4-phosphate-forming), EC 4.1.99.12
   H(+) + 1-deoxy-L-glycero-tetrulose 4-phosphate + formate <=> D-ribulose 5-phosphate(2-)  (intracellular)
   Genes: Ndas_0861

8. ATP:riboflavin 5'-phosphotransferase, EC 2.7.1.26
   H(+) + flavin mononucleotide + ADP <=> riboflavin + ATP  (intracellular)
   Genes: Ndas_3585

9. 6,7-Dimethyl-8-(1-D-ribityl)lumazine:6,7-dimethyl-8-(1-D-ribityl)lumazine 2,3-butanediyltransferase, EC 2.5.1.9
   H(+) + riboflavin + 5-amino-6-(D-ribitylamino)uracil <=> H(+) + 2 6,7-dimethyl-8-(1-D-ribityl)lumazine  (intracellular)
   Genes: Ndas_0860

10. 5-amino-6-(D-ribitylamino)uracil butanedionetransferase, EC 2.5.1.78, 2.5.1.9
   H(+) + 6,7-dimethyl-8-(1-D-ribityl)lumazine + 2 H2O + phosphate <=> H(+) + 1-deoxy-L-glycero-tetrulose 4-phosphate + 5-amino-6-(D-ribitylamino)uracil  (intracellular)
   Genes: Ndas_0862

11. CTP:riboflavin 5'-phosphotransferase, EC 2.7.1.161
   H(+) + CDP + flavin mononucleotide <=> riboflavin + CTP(3-)  (intracellular)
   Genes: Ndas_3585

Genes: Ndas_0861, Ndas_3585, Ndas_0771, Ndas_0770, Ndas_0862, Ndas_0860, Ndas_2450, Ndas_3713